One subsystem of AGORA2 Cutibacterium acnes HL097PA1, a genome-scale metabolic model of Cutibacterium acnes HL097PA1, version 2.01: 4 reactions and 14 genes.

1. NADH:asparagusate oxidoreductase
   Asparagusate + proton + Nicotinamide adenine dinucleotide - reduced ⇌ 3-Mercapto-2-mercaptomethylpropanoate + Nicotinamide adenine dinucleotide  (cytosol)
   Genes: WP_002523037.1

2. NADPH protein-disulfide oxidoreductase
   Nicotinamide adenine dinucleotide phosphate + Protein dithiol ⇌ proton + Nicotinamide adenine dinucleotide phosphate - reduced + Protein disulfide  (cytosol)
   Genes: HMPREF9344_RS09775 or HMPREF9344_RS06695 or HMPREF9344_RS02765 or HMPREF9344_RS10650 or HMPREF9344_RS10695 or HMPREF9344_RS06135 or HMPREF9344_RS07225 or HMPREF9344_RS04380 or HMPREF9344_RS04765

3. triphosphoribosyl-dephospho-CoA synthase
   ATP + Dephospho-CoA + proton ⇌ Adenine + 2-(5-triphosphoribosyl)-3-dephospho-CoA  (cytosol)
   Genes: HMPREF9344_RS10180 or WP_002514629.1 or HMPREF9344_RS01870

4. Peptide-methionine thioredoxin-disulfide S-oxidoreductase
   Water + Peptide-L-methionine + Oxidized thioredoxin ⇌ Peptide-L-methionine (R)-S-oxide + Reduced thioredoxin  (cytosol)
   Genes: HMPREF9344_RS01535

Subsystem: Others